AGORA2 Streptococcus agalactiae MRI Z1 035: Aminosugar metabolism
Organism: Streptococcus agalactiae MRI Z1 035
18 reactions and 26 genes.

1. Hexosaminidase (AHEXASE3), EC 3.2.1.52
   N,N-diacetylchitobiose + Water ⇌ 2 N-acetyl-D-glucosamine  (cytosol)
   Genes: SAG0144_RS113990
   MetaNetX MNXR5635

2. N-Acetylglucosamine Kinase (ACGAMK), EC 2.7.1.59
   N-acetyl-D-glucosamine + ATP → N-acetyl-D-glucosamine 6-phosphate(2-) + ADP + proton  (cytosol)
   Rhea 17420; KEGG R01201; MetaNetX MNXR95249

3. N-Acetylglucosamine-6-Phosphate Deacetylase (AGDC), EC 3.5.1.25
   N-acetyl-D-glucosamine 6-phosphate(2-) + Water → Acetate + D-Glucosamine 6-phosphate  (cytosol)
   Genes: SAG0144_RS116230 or nagA [WP_000170470.1]
   Rhea 22939; KEGG R02059; MetaNetX MNXR95528

4. Glucosamine-6-Phosphate Deaminase (G6PDA), EC 3.5.99.6
   D-Glucosamine 6-phosphate + Water → D-Fructose 6-phosphate + Ammonium  (cytosol)
   Genes: WP_001263956.1 or SAG0144_RS113535
   Rhea 12175; KEGG R00765; MetaNetX MNXR99905

5. Glutamine-Fructose-6-Phosphate Transaminase (GF6PTA), EC 2.6.1.16
   D-Fructose 6-phosphate + L-glutamine → D-Glucosamine 6-phosphate + L-glutamate  (cytosol)
   Genes: SAG0144_RS112980 or SAG0144_RS121180
   MetaNetX MNXR100107

6. N-acetylmannosamine 6-phosphate epimerase (AMANAPEr), EC 5.1.3.9
   N-acetyl-D-mannosamine 6-phosphate(2-) ⇌ N-acetyl-D-glucosamine 6-phosphate(2-)  (cytosol)
   Genes: SAG0144_RS116065 or WP_001120326.1
   MetaNetX MNXR81674

7. UDPglucosamine 4-epimerase (G4E)
   UDP-glucosamine ⇌ UDP-galactosamine  (cytosol)
   Genes: SAG0144_RS114785

8. UDP-N-Acetylglucosamine Diphosphorylase (UAGDP), EC 2.7.7.23
   N-Acetyl-D-glucosamine 1-phosphate + proton + UTP → Diphosphate + UDP-N-acetyl-alpha-D-glucosamine(2-)  (cytosol)
   Genes: (SAG0144_RS120560 and SAG0144_RS120560) or (SAG0144_RS113280 or QOR44_RS04090 [WP_000787289.1])
   MetaNetX MNXR105033

9. UDP-N-acetylglucosamine 2-epimerase (UAG2E), EC 5.1.3.14
   UDP-N-acetyl-alpha-D-glucosamine(2-) ⇌ UDP-N-acetyl-D-mannosamine  (cytosol)
   Genes: SAG0144_RS118745 or WP_000717643.1
   MetaNetX MNXR55976

10. beta-1,4-N-acetylmannosaminyltransferase (UACMAMAT), EC 2.4.1.187
   UDP-N-acetyl-D-mannosamine + Undecaprenyl diphospho N-acetyl-glucosamine ⇌ N-Acetyl-beta-D-mannosaminyl-1,4-N-acetyl-D- glucosaminyldiphosphoundecaprenol + proton + UDP  (cytosol)
   MetaNetX MNXR71097

11. UDP-N-acetyl-D-glucosamine 2-epimerase (Hydrolysis) (UAG2EMA), EC 3.2.1.183, 5.1.3.14, 5.1.3.7
   Water + UDP-N-acetyl-alpha-D-glucosamine(2-) ⇌ N-acetyl-D-mannosamine + proton + UDP  (cytosol)
   Genes: WP_000717643.1 or SAG0144_RS118745
   KEGG R00414; MetaNetX MNXR105025

12. N-acetylneuraminate synthase (ACNAMS), EC 2.5.1.56, 4.1.3.19
   N-acetyl-D-mannosamine + Water + Phosphoenolpyruvate → N-acetylneuraminate + hydrogenphosphate  (cytosol)
   Genes: (WP_000262522.1 or SAG0144_RS118750) or WP_000003962.1
   MetaNetX MNXR26433

13. N-Acetylneuraminate lyase (ACNML), EC 4.1.3.3
   N-acetylneuraminate → N-acetyl-D-mannosamine + Pyruvate  (cytosol)
   Genes: (SAG0144_RS116035 or WP_000654093.1) or (SAG0144_RS116035 or WP_000654093.1)
   Rhea 23299; KEGG R01811; MetaNetX MNXR95296

14. N-Acetyl-D-Mannosamine Kinase (AMANK), EC 2.7.1.60
   N-acetyl-D-mannosamine + ATP → N-acetyl-D-mannosamine 6-phosphate(2-) + ADP + proton  (cytosol)
   Genes: SAG0144_RS116030
   Rhea 25256; KEGG R02705; MetaNetX MNXR95805

15. N-Acetylneuraminate 9-Phosphate Pyruvate-Lyase (Pyruvate-Phosphorylating) (ACNAM9PL), EC 2.5.1.57
   N-acetyl-D-mannosamine 6-phosphate(2-) + Water + Phosphoenolpyruvate → N-Acetylneuraminate 9-phosphate + hydrogenphosphate  (cytosol)
   Genes: WP_000003962.1
   MetaNetX MNXR95288

16. CMP Sialic Acid Synthase (CMPSAS), EC 2.7.7.43
   N-acetylneuraminate + CTP → CMP-N-acetyl-beta-neuraminate(2-) + Diphosphate  (cytosol)
   Genes: SAG0144_RS118735
   MetaNetX MNXR68555

17. UDP-N-Acetylglucosamine 4-Epimerase (UAG4E), EC 5.1.3.7
   UDP-N-acetyl-alpha-D-glucosamine(2-) ⇌ UDP-N-acetyl-D-galactosamine(2-)  (cytosol)
   Genes: SAG0144_RS114785
   MetaNetX MNXR55978

18. UDP-N-acetylglucosamine 1-carboxyvinyltransferase (EC 2.5.1.7) (UAGCVT_r)
   Phosphoenolpyruvate + UDP-N-acetyl-alpha-D-glucosamine(2-) ⇌ hydrogenphosphate + UDP-N-acetyl-3-O-(1-carboxyvinyl)-D-glucosamine  (cytosol)
   Genes: SAG0144_RS113340 or SAG0144_RS113220 or WP_000357881.1 or WP_001226236.1
   MetaNetX MNXR55980

Genes: WP_000003962.1, WP_000262522.1, SAG0144_RS118750, SAG0144_RS116035, WP_000654093.1, SAG0144_RS116230, nagA, SAG0144_RS113990, SAG0144_RS116065, WP_001120326.1, SAG0144_RS116030, SAG0144_RS118735, SAG0144_RS114785, WP_001263956.1, SAG0144_RS113535, SAG0144_RS112980, SAG0144_RS121180, SAG0144_RS118745, WP_000717643.1, SAG0144_RS113340, SAG0144_RS113220, WP_000357881.1, WP_001226236.1, SAG0144_RS120560, SAG0144_RS113280, QOR44_RS04090